One subsystem of Pseudomonas_mandelii (AuReMe/HoloInteract), a genome-scale metabolic model of Pseudomonas mandelii: 3 reactions and 6 genes.

1. GTP cyclohydrolase I FolE
   GTP + H2O => H+ + formate + 7,8-dihydroneopterin 3'-triphosphate  (cytosol)
   Genes: (K3369_RS22345) or (K3369_RS00665) or (K3369_RS05515) or (K3369_RS16800)

2. dihydroneopterin triphosphate 2'-epimerase
   7,8-dihydroneopterin 3'-triphosphate <=> 7,8-dihydromonapterin triphosphate  (cytosol)
   Genes: K3369_RS05510

3. dihydromonapterin reductase
   H+ + 7,8-dihydromonapterin + NADPH => 5,6,7,8-tetrahydromonapterin + NADP+  (cytosol)
   Genes: K3369_RS05520

Subsystem: tetrahydromonapterin biosynthesis